One subsystem of iMM904 (areias03/tmCOM), a genome-scale metabolic model of Saccharomyces cerevisiae S288C: 26 reactions and 10 genes.

1. Taurcholate via ABC system vacuolar
   H2O [vacuole] + taurocholic acid [cytosol] + ATP [vacuole] → ADP [vacuole] + taurocholic acid [vacuole] + H [vacuole] + Phosphate [vacuole]
   Genes: YBT1

2. L arginine transport in via proton antiport vacuolar
   L Arginine [cytosol] + H [vacuole] → H [cytosol] + L Arginine [vacuole]
   Genes: VBA2

3. Reduced glutathione via ABC system vacuolar
   H2O [vacuole] + Reduced glutathione [cytosol] + ATP [vacuole] → ADP [vacuole] + H [vacuole] + Reduced glutathione [vacuole] + Phosphate [vacuole]
   Genes: YCF1

4. L cystine transport via proton symport vacuolar
   H [vacuole] + L Cystine [vacuole] → H [cytosol] + L Cystine [cytosol]
   Genes: ERS1

5. trehalose vacuolar transport via proton symport
   H [cytosol] + Trehalose [cytosol] ⇌ H [vacuole] + Trehalose [vacuole]

6. Glycogen vacuolar transport via autophagy
   glycogen [cytosol] → glycogen [vacuole]

7. phosphate vacuolar transport via proton symport
   H [cytosol] + Phosphate [cytosol] ⇌ H [vacuole] + Phosphate [vacuole]

8. phosphatidylserine vacuolar transport yeast specific
   phosphatidylserine yeast specific [cytosol] ⇌ phosphatidylserine yeast specific [vacuole]

9. L histidine transport in via proton antiport vacuolar
   H [vacuole] + L Histidine [cytosol] → H [cytosol] + L Histidine [vacuole]
   Genes: VBA2 or VBA3 or VBA1

10. L lysine transport in via proton antiport vacuolar
   L Lysine [cytosol] + H [vacuole] → H [cytosol] + L Lysine [vacuole]
   Genes: VBA2 or VBA3 or VBA1

11. phosphatidylethanolamine vacuolar transport yeast specific
   phosphatidylethanolamine yeast specific [cytosol] ⇌ phosphatidylethanolamine yeast specific [vacuole]

12. L glutamate transport out via proton symport vacuolar
   H [vacuole] + L Glutamate [vacuole] → L Glutamate [cytosol] + H [cytosol]
   Genes: AVT6

13. H2O transport vacuolar
   H2O [cytosol] ⇌ H2O [vacuole]

14. L aspartate transport out via proton symport vacuolar
   H [vacuole] + L Aspartate [vacuole] → H [cytosol] + L Aspartate [cytosol]
   Genes: AVT6

15. glucose transport vacuolar
   D Glucose [cytosol] ⇌ D Glucose [vacuole]

16. CO2 vacuolar transport
   CO2 [cytosol] ⇌ CO2 [vacuole]

17. L tyrosine transport in via proton antiport vacuolar
   H [vacuole] + L Tyrosine [cytosol] → H [cytosol] + L Tyrosine [vacuole]
   Genes: VBA2 or AVT1

18. L tyrosine transport out via proton symport vacuolar
   H [vacuole] + L Tyrosine [vacuole] → H [cytosol] + L Tyrosine [cytosol]
   Genes: AVT3 or AVT4

19. L asparagine transport out via proton symport vacuolar
   H [vacuole] + L Asparagine [vacuole] → L Asparagine [cytosol] + H [cytosol]
   Genes: AVT3 or AVT4

20. L asparagine transport in via proton antiport vacuolar
   L Asparagine [cytosol] + H [vacuole] → H [cytosol] + L Asparagine [vacuole]
   Genes: AVT1

21. L glutamine transport out via proton symport vacuolar
   H [vacuole] + L Glutamine [vacuole] → H [cytosol] + L Glutamine [cytosol]
   Genes: AVT3 or AVT4

22. L glutamine transport in via proton antiport vacuolar
   L Glutamine [cytosol] + H [vacuole] → H [cytosol] + L Glutamine [vacuole]
   Genes: AVT1

23. L isoleucine transport in via proton antiport vacuolar
   H [vacuole] + L Isoleucine [cytosol] → H [cytosol] + L Isoleucine [vacuole]
   Genes: AVT1

24. L isoleucine transport out via proton symport vacuolar
   H [vacuole] + L Isoleucine [vacuole] → H [cytosol] + L Isoleucine [cytosol]
   Genes: AVT3 or AVT4

25. L leucine transport out via proton symport vacuolar
   L Leucine [vacuole] + H [vacuole] → H [cytosol] + L Leucine [cytosol]
   Genes: AVT3 or AVT4

26. L leucine transport in via proton antiport vacuolar
   H [vacuole] + L Leucine [cytosol] → L Leucine [vacuole] + H [cytosol]
   Genes: AVT1

Subsystem: Transport  Vacuolar